blankName (saracardoso/Metabolic_Models): Glycerophospholipid metabolism
Organism: Homo sapiens
94 reactions and 109 genes.

- ATP + glycerol -> ADP + H+ + sn-glycerol-3-phosphate in the mitochondria. MAR00448 (EC 2.7.1.30), encoded by GK5 or GK2 or GK or GK3. PMID 6316940.
- sn-glycerol-3-phosphate + acyl-CoA pool -> CoA + 1-acylglycerol-3P pool in the mitochondria. MAR00579 (EC 2.3.1.15), encoded by GPAM or GPAT3 or GPAT4 or GPAT2. PMID 12573444, 17170135, 17389595.
- 1-acylglycerol-3P pool + acyl-CoA pool -> CoA + phosphatidate-CL pool in the mitochondria. MAR00580 (EC 2.3.1.51), encoded by ABHD5 or AGPAT4 or MBOAT2 or AGPAT5 or AGPAT3 or AGPAT2 or MBOAT1 or LCLAT1 or AGPAT1. PMID 16620771.
- CTP + H+ + phosphatidate-CL pool -> CDP-diacylglycerol-CL pool + PPi in the mitochondria. MAR00581 (EC 2.7.7.41), encoded by CDS2 or CDS1. PMID 1330695, 9115637.
- CDP-diacylglycerol-CL pool + sn-glycerol-3-phosphate -> CMP + H+ + PGP-CL pool in the mitochondria. MAR00582 (EC 2.7.8.5), encoded by PGS1. PMID 10799718, 12531542, 566612.
- H2O + PGP-CL pool -> PG-CL pool + Pi in the mitochondria. MAR00584 (EC 3.1.3.27), no gene assigned. PMID 10799718, 12531542, 566612. Closed in the default model.
- CDP-diacylglycerol-CL pool + PG-CL pool -> CL pool + CMP + H+ in the mitochondria. MAR00586 (EC 2.7.8.-), encoded by CRLS1. PMID 10799718, 12531542, 1550861, 566612, 7833797.
- DHAP + H+ + NADH -> NAD+ + sn-glycerol-3-phosphate in the peroxisome. MAR00481 (EC 1.1.1.8), encoded by GPD1L or GPD1. PMID 17045662, 7772607. Closed in the default model.
- 1-acylglycerol-3P pool + acyl-CoA pool -> CoA + phosphatidate-LD-PC pool in the cytosol. MAR00589 (EC 2.3.1.51), encoded by ABHD5 or AGPAT4 or MBOAT2 or AGPAT5 or AGPAT3 or AGPAT2 or MBOAT1 or LCLAT1 or AGPAT1. PMID 16620771. Closed in the default model.
- H2O + phosphatidate-LD-PC pool -> 1,2-diacylglycerol-LD-PC pool + Pi in the cytosol. MAR00597 (EC 3.1.3.4), encoded by PLPP1 or LPIN2 or PLPPR2 or PLPPR4 or PLPPR3 or LPIN3 or LPIN1 or PLPP2 or PLPP5 or PLPP3 or PLPP4. PMID 8403799, 9370313. Closed in the default model.
- 1,2-diacylglycerol-LD-PC pool + CDP-choline -> CMP + H+ + PC-LD pool in the cytosol. MAR00625 (EC 2.7.8.2), encoded by CHPT1 or CEPT1. PMID 3029085, 6295501. Closed in the default model.
- PC-LD pool + serine -> choline + PS-LD pool in the cytosol. MAR00623 (EC 2.7.8.29), encoded by PTDSS1. PMID 10718344, 10600531.
- ATP + choline -> ADP + H+ + phosphocholine in the cytosol. MAR00636 (EC 2.7.1.32), encoded by CHKB or CHKA. PMID 11964179, 1618328, 199433, 9370318.
- CTP + H+ + phosphocholine -> CDP-choline + PPi in the cytosol. MAR00638 (EC 2.7.7.15), encoded by PCYT1B or PCYT1A. PMID 10480912, 2557076, 8385107, 9593753. Closed in the default model.
- 1,2-diacylglycerol-bile-PC pool + CDP-choline -> bile-PC pool + CMP + H+ in the cytosol. MAR00468 (EC 2.7.8.2), encoded by CHPT1 or CEPT1. PMID 3029085, 6295501. Closed in the default model.
- H2O + phosphocholine -> choline + Pi in the cytosol. MAR08424 (EC 3.1.3.75), encoded by PHOSPHO1. Closed in the default model.
- acetyl-CoA + choline -> acetylcholine + CoA in the cytosol. MAR00640 (EC 2.3.1.6), encoded by CHAT. Closed in the default model.
- acetylcholine + H2O -> acetate + choline + H+ in the cytosol. MAR00641 (EC 3.1.1.7, 3.1.1.8), encoded by ACHE or BCHE. Closed in the default model.
- H+ + PS-LD pool -> CO2 + PE-LD pool in the cytosol. MAR00627 (EC 4.1.1.65), encoded by PISD.
- PE-LD pool + serine -> ethanolamine + PS-LD pool in the cytosol. MAR00622 (EC 2.7.8.29), encoded by PTDSS2. PMID 15052332.
- ethanolamine -> acetaldehyde + H+ + NH3 in the cytosol. MAR00647 (EC 4.3.1.7), no gene assigned. Closed in the default model.
- ATP + ethanolamine -> ADP + ethanolamine-phosphate + H+ in the cytosol. MAR00648 (EC 2.7.1.82), encoded by CHKB or CHKA or ETNK1 or ETNK2. PMID 216713, 9370318.
- ethanolamine-phosphate + H2O -> ethanolamine + Pi in the cytosol. MAR00649 (EC 3.1.3.75), encoded by PHOSPHO1. PMID 14983068. Closed in the default model.
- CTP + ethanolamine-phosphate + H+ -> CDP-ethanolamine + PPi in the cytosol. MAR00651 (EC 2.7.7.14), encoded by PCYT2. PMID 8385107.
- 1,2-diacylglycerol-LD-PE pool + CDP-ethanolamine -> CMP + H+ + PE-LD pool in the cytosol. MAR00614 (EC 2.7.8.1), encoded by CEPT1 or SELENOI. PMID 17132865.
- H2O + PE-LD pool -> ethanolamine + H+ + phosphatidate-LD-PE pool in the cytosol. MAR00642 (EC 3.1.4.4), encoded by PLD1 or PLD3 or PLD2 or PLD4. PMID 1869526. Closed in the default model.
- H2O + phosphatidate-LD-PE pool -> 1,2-diacylglycerol-LD-PE pool + Pi in the cytosol. MAR00598 (EC 3.1.3.4), encoded by PLPP1 or LPIN2 or PLPPR2 or PLPPR4 or PLPPR3 or LPIN3 or LPIN1 or PLPP2 or PLPP5 or PLPP3 or PLPP4. PMID 8403799, 9370313.
- H2O + PE-LD pool -> 1-acyl-PE pool + H+ + fatty acid pool in the cytosol. MAR00643 (EC 3.1.1.4), encoded by PLA2G10 or PLA2G3 or PLA2G4C or PLA2G4A or PLA2G2D or PLA2G12A or PLA2G5 or PLA2G12B or PLA2G2F or PLA2G4D or PLB1 or PLA2G4F or JMJD7-PLA2G4B or PLA2G1B or PLAAT3 or PLA2G6 or PLA2G2C or PLA2G4E or PLA2G2A or PLA2G2E or PLA2G4B.
- 1-acyl-PE pool + acyl-CoA pool -> CoA + PE-LD pool in the cytosol. MAR00644 (EC 2.3.1.23), encoded by LPCAT2 or LPCAT3 or LPCAT1 or LPCAT4. Closed in the default model.
- PE-LD pool + SAM -> H+ + PE-NME-LD pool + SAH in the cytosol. MAR00653 (EC 2.1.1.17), encoded by PEMT.
- PE-NME-LD pool + SAM -> H+ + PPE-NME2-LD pool + SAH in the cytosol. MAR00654 (EC 2.1.1.17), encoded by PEMT. PMID 12431977.
- PPE-NME2-LD pool + SAM -> H+ + PC-LD pool + SAH in the cytosol. MAR00657 (EC 2.1.1.17), encoded by PEMT. PMID 12431977.
- H2O + PC-LD pool -> choline + H+ + phosphatidate-LD-PC pool in the cytosol. MAR00629 (EC 3.1.4.4), encoded by PLD1 or PLD3 or PLD2 or PLD4 or PLD6. PMID 10425394, 10818442, 1869526. Closed in the default model.
- H2O + PC-LD pool -> 2-lysolecithin pool + H+ + fatty acid pool in the cytosol. MAR00630 (EC 3.1.1.4), encoded by PLA2G10 or PLA2G3 or PLA2G4C or PLA2G4A or PLA2G2D or PLA2G12A or PLA2G5 or PLA2G12B or PLA2G2F or PLA2G4D or PLB1 or PLA2G4F or JMJD7-PLA2G4B or PLA2G1B or PLAAT3 or PLA2G6 or PLA2G2C or PLA2G4E or PLA2G2A or PLA2G2E or PLA2G4B. PMID 11275266, 14744027, 7356635. Closed in the default model.
- 2-lysolecithin pool + acyl-CoA pool -> CoA + PC-LD pool in the cytosol. MAR00632 (EC 2.3.1.23), encoded by LPCAT2 or LPCAT3 or LPCAT1 or LPCAT4.
- cholesterol + PC-LD pool -> 2-lysolecithin pool + cholesterol-ester pool in the cytosol. MAR00634 (EC 2.3.1.43), encoded by LCAT. PMID 4335615, 4340992, 9829992.
- 2-lysolecithin pool + H2O -> H+ + sn-glycerol-3-PC + fatty acid pool in the cytosol. MAR00633 (EC 3.1.1.5), encoded by LYPLA2 or PNPLA6 or PLA2G15 or LGALS13 or CLC or PLA2G4A or LYPLA1 or PNPLA7 or PNPLA8 or PLB1 or ASPG or CLCF1. Closed in the default model.
- H2O + sn-glycerol-3-PC -> choline + H+ + sn-glycerol-3-phosphate in the cytosol. MAR00635 (EC 3.1.4.2), encoded by GPCPD1.
- sn-glycerol-3-phosphate [cytosol] + ubiquinone [mitochondria] -> DHAP [cytosol] + ubiquinol [mitochondria]. MAR00483 (EC 1.1.5.3), encoded by GPD2. PMID 11955283, 2115809, 2923620, 3338458, 340460, 8401296, 8549872, 8579375, 9171333, 9244403, 9559543. Closed in the default model.
- DHAP + H+ + NADPH -> NADP+ + sn-glycerol-3-phosphate in the cytosol. MAR00478 (EC 1.1.1.94), encoded by GPD1. PMID 16460752. Closed in the default model.
- FAD + sn-glycerol-3-phosphate -> DHAP + FADH2 in the cytosol. MAR00482 (EC 1.1.5.3), encoded by GPD2. Closed in the default model.
- DHAP + H+ + NADH -> NAD+ + sn-glycerol-3-phosphate in the cytosol. MAR00479 (EC 1.1.1.8), encoded by GPD1L or GPD1. PMID 17045662, 7772607. Closed in the default model.
- sn-glycerol-3-phosphate + CDP-diacylglycerol-CL pool -> CMP + H+ + PGP-CL pool in the cytosol. Phosphatidyl-CMP: Glycerophosphate Phosphatidyltransferase (EC 2.7.8.11), encoded by PGS1. PMID 10799718. Closed in the default model.
- H2O + PGP-CL pool -> Pi + PG-CL pool in the cytosol. Phosphatidylglycerol Phosphate Phosphatase (Homo Sapiens) (EC 3.1.3.27), encoded by PTPMT1. PMID 10799718.
- PG-CL pool + CDP-diacylglycerol-CL pool -> CL pool + CMP + H+ in the cytosol. Cardiolipin Synthase (Homo Sapiens) (EC 2.3.1.21), encoded by CRLS1. PMID 10799718.
- H2O + sn-glycerol-3-PC -> glycerol + H+ + phosphocholine in the cytosol. MAR09805 (EC 3.1.4.38), encoded by ENPP6. Closed in the default model.
- ATP + glycerol -> ADP + H+ + sn-glycerol-3-phosphate in the cytosol. MAR00450 (EC 2.7.1.30), encoded by GK5 or GK2 or GK or GK3. PMID 15845384, 6316940.
- H2O + sn-glycerol-3-PC -> choline + H+ + Glycerol 2-Phosphate in the cytosol. Glycerophosphocholine Phosphodiesterase (EC 3.1.4.2), encoded by GPCPD1. PMID 182119, 3829393.
- alkyl-glycerone-3-phosphate + 2 H+ + NADPH + fatty acid pool -> 2-acyl-1-alkyl-sn-glycero-3-phosphate + H2O + NADP+ in the cytosol. MAR07597, no gene assigned. Closed in the default model.
- 1-acyl-PE pool + H2O -> H+ + sn-glycerol-3-PE + fatty acid pool in the cytosol. MAR00645 (EC 3.1.1.5), encoded by LYPLA2 or PNPLA6 or PLA2G15 or LGALS13 or CLC or PLA2G4A or LYPLA1 or PNPLA7 or PNPLA8 or PLB1 or ASPG or CLCF1.
- H2O + sn-glycerol-3-PE -> ethanolamine + H+ + sn-glycerol-3-phosphate in the cytosol. MAR00646 (EC 3.1.4.2), encoded by GPCPD1.
- 1,2-diacylglycerol-LD-PS pool + CDP-ethanolamine -> CMP + H+ + PE-PS-LD pool in the cytosol. MAR00615 (EC 2.7.8.1), encoded by CEPT1 or SELENOI. PMID 17132865.
- CO2 + PE-PS-LD pool -> H+ + PS-LD pool in the cytosol. MAR00616 (EC 4.1.1.65), encoded by PISD. PMID 15052332, 6859873, 9211308.
- H2O + PS-LD pool -> H+ + phosphatidate-LD-PS pool + serine in the cytosol. MAR00660 (EC 3.1.4.4), encoded by PLD1 or PLD3 or PLD2 or PLD4. PMID 11182251. Closed in the default model.
- H2O + phosphatidate-LD-PS pool -> 1,2-diacylglycerol-LD-PS pool + Pi in the cytosol. MAR00599 (EC 3.1.3.4), encoded by PLPP1 or LPIN2 or PLPPR2 or PLPPR4 or PLPPR3 or LPIN3 or LPIN1 or PLPP2 or PLPP5 or PLPP3 or PLPP4. PMID 8403799, 9370313.
- ethanolamine-phosphate + SAM -> H+ + N-methylethanolamine-phosphate + SAH in the cytosol. MAR04627 (EC 2.1.1.103), encoded by CYP27A1. PMID 2403362. Closed in the default model.
- N-methylethanolamine-phosphate + SAM -> 2 H+ + phosphodimethylethanolamine + SAH in the cytosol. MAR04838 (EC 2.1.1.103), encoded by CYP27A1. PMID 2403362. Closed in the default model.
- phosphodimethylethanolamine + SAM -> phosphocholine + SAH in the cytosol. MAR04839 (EC 2.1.1.103), encoded by CYP27A1. PMID 2403362. Closed in the default model.
- 1-acylglycerol-3P pool + acyl-CoA pool -> CoA + phosphatidate-LD-PE pool in the cytosol. MAR00590 (EC 2.3.1.51), encoded by ABHD5 or AGPAT4 or MBOAT2 or AGPAT5 or AGPAT3 or AGPAT2 or MBOAT1 or LCLAT1 or AGPAT1. PMID 16620771. Closed in the default model.
- 1-acylglycerol-3P pool + acyl-CoA pool -> CoA + phosphatidate-LD-PS pool in the cytosol. MAR00591 (EC 2.3.1.51), encoded by ABHD5 or AGPAT4 or MBOAT2 or AGPAT5 or AGPAT3 or AGPAT2 or MBOAT1 or LCLAT1 or AGPAT1. PMID 16620771.
- 1-acylglycerol-3P pool + acyl-CoA pool -> CoA + phosphatidate-LD-PI pool in the cytosol. MAR00592 (EC 2.3.1.51), encoded by ABHD5 or AGPAT4 or MBOAT2 or AGPAT5 or AGPAT3 or AGPAT2 or MBOAT1 or LCLAT1 or AGPAT1. PMID 16620771.
- H2O + phosphatidate-LD-PI pool -> 1,2-diacylglycerol-LD-PI pool + Pi in the cytosol. MAR00600 (EC 3.1.3.4), encoded by PLPP1 or LPIN2 or PLPPR2 or PLPPR4 or PLPPR3 or LPIN3 or LPIN1 or PLPP2 or PLPP5 or PLPP3 or PLPP4. PMID 8403799, 9370313. Closed in the default model.
- CTP + H+ + phosphatidate-LD-PI pool -> CDP-diacylglycerol-LD-PI pool + PPi in the cytosol. Phosphatidate Cytidylyltransferase (EC 2.7.7.41), encoded by CDS2 or CDS1.
- CDP-diacylglycerol-LD-PI pool + PPi -> CTP + H+ + phosphatidate-LD-PI pool in the cytosol. MAR00607 (EC 2.7.7.41), encoded by CDS2 or CDS1. PMID 1330695, 9370329. Closed in the default model.
- CDP-diacylglycerol-LD-PI pool + inositol -> CMP + H+ + PI pool in the cytosol. MAR00610 (EC 2.7.8.11), encoded by CDIPT. PMID 9370331.
- 1-acylglycerol-3P pool + acyl-CoA pool -> CoA + phosphatidate-LD-SM pool in the cytosol. MAR00593 (EC 2.3.1.51), encoded by ABHD5 or AGPAT4 or MBOAT2 or AGPAT5 or AGPAT3 or AGPAT2 or MBOAT1 or LCLAT1 or AGPAT1. PMID 16620771.
- H2O + phosphatidate-LD-SM pool -> 1,2-diacylglycerol-LD-SM pool + Pi in the cytosol. MAR00601 (EC 3.1.3.4), encoded by PLPP1 or LPIN2 or PLPPR2 or PLPPR4 or PLPPR3 or LPIN3 or LPIN1 or PLPP2 or PLPP5 or PLPP3 or PLPP4. PMID 8403799, 9370313.
- 1-acylglycerol-3P-bile-PC pool + acyl-CoA-bile-PC pool -> CoA + phosphatidate-bile-PC pool in the cytosol. MAR00594 (EC 2.3.1.51), encoded by ABHD5 or AGPAT4 or MBOAT2 or AGPAT5 or AGPAT3 or AGPAT2 or MBOAT1 or LCLAT1 or AGPAT1. PMID 16620771. Closed in the default model.
- H2O + phosphatidate-bile-PC pool -> 1,2-diacylglycerol-bile-PC pool + Pi in the cytosol. MAR00602 (EC 3.1.3.4), encoded by PLPP1 or LPIN2 or PLPPR2 or PLPPR4 or PLPPR3 or LPIN3 or LPIN1 or PLPP2 or PLPP5 or PLPP3 or PLPP4. PMID 15258914, 17463059. Closed in the default model.
- CDP-diacylglycerol-LD-PI pool + inositol -> CMP + H+ + PI pool in the endoplasmic reticulum. MAR00613 (EC 2.7.8.11), encoded by CDIPT. PMID 9370331.
- NADP+ + 1-acylglycerol-3P pool <-> acylglycerone-phosphate + H+ + NADPH in the cytosol. MAR07591 (EC 1.1.1.2), encoded by AKR1A1. PMID 7669785.
- acylglycerone-phosphate + Hydroxy Alkyl Chain -> alkyl-glycerone-3-phosphate + H+ + fatty acid pool in the peroxisome. MAR07594 (EC 2.5.1.26), encoded by AGPS.
- 2-acetyl-1-alkyl-sn-glycero-3-phosphocholine + H2O -> 1-organyl-2-lyso-sn-glycero-3-phosphocholine + acetate + H+ in the extracellular. MAR07612 (EC 3.1.1.47), encoded by PLA2G7. Closed in the default model.
- ATP + glycerone -> ADP + DHAP + H+ in the extracellular. MAR07755 (EC 2.7.1.29), encoded by TKFC. Closed in the default model.
- acetylcholine + CoA -> acetyl-CoA + choline in the nucleus. MAR08362 (EC 2.3.1.6), encoded by CHAT. Closed in the default model.
- acetylcholine + H2O -> acetate + choline + H+ in the extracellular. MAR08421 (EC 3.1.1.7, 3.1.1.8), encoded by ACHE or BCHE. Closed in the default model.
- 2-acetyl-1-alkyl-sn-glycero-3-phosphocholine + H2O -> 1-alkyl-2-lysoglycerol-3-phosphocholine + acetate + H+ in the extracellular. MAR08519 (EC 3.1.1.47), encoded by PLA2G7. Closed in the default model.
- 1-radyl-2-acyl-sn-glycero-3-phosphocholine + H2O -> 1-alkyl-2-lysoglycerol-3-phosphocholine + H+ + fatty acid pool in the cytosol. MAR08522, no gene assigned. Closed in the default model.
- 1-alkyl-2-lysoglycerol-3-phosphocholine + acetyl-CoA -> 2-acetyl-1-alkyl-sn-glycero-3-phosphocholine + CoA in the cytosol. MAR08521, encoded by LPCAT2 or LPCAT1 or LPCAT4. Closed in the default model.
- 2-acetyl-1-alkyl-sn-glycero-3-phosphocholine + H2O -> 1-organyl-2-lyso-sn-glycero-3-phosphocholine + acetate + H+ in the cytosol. MAR07611 (EC 3.1.1.47), encoded by PAFAH1B1 or PAFAH1B3 or PAFAH2 or ASPG or PAFAH1B2. Closed in the default model.
- 1-organyl-2-lyso-sn-glycero-3-phosphocholine + acetyl-CoA -> 2-acetyl-1-alkyl-sn-glycero-3-phosphocholine + CoA in the cytosol. MAR07613 (EC 2.3.1.67), encoded by LPCAT2 or LPCAT1. Closed in the default model.
- 2-acetyl-1-alkyl-sn-glycero-3-phosphocholine + H2O -> 1-alkyl-2-lysoglycerol-3-phosphocholine + acetate + H+ in the cytosol. MAR08518 (EC 3.1.1.47), encoded by PAFAH1B1 or PAFAH1B3 or PAFAH2 or ASPG or PAFAH1B2. Closed in the default model.
- 1-alkyl-2-lysoglycerol-3-phosphocholine + H2O -> choline + H+ + 1-Alkyl-Sn-Glycerol 3-Phosphate in the cytosol. RE3378C (EC 1.14.14.1), no gene assigned. Closed in the default model.
- acetyl-CoA + 1-Alkyl-Sn-Glycerol 3-Phosphate <-> CoA + 1-Alkyl-2-Acetyl-Sn-Glycerol 3-Phosphate in the cytosol. RE3039C, no gene assigned.
- H2O + 1-Alkyl-2-Acetyl-Sn-Glycerol 3-Phosphate <-> 1-alkyl-2-acetyl-sn-glycerol + Pi in the cytosol. Alkylacetylglycerophosphatase (EC 3.1.3.59), no gene assigned. PMID 8786821.
- H2O + PC-LD pool -> choline + H+ + phosphatidate-LD-PC pool in the Golgi apparatus. MAR08523 (EC 3.1.4.4), encoded by PLD1 or PLD3 or PLD2 or PLD4. Closed in the default model.
- CTP + H+ + phosphatidate-LD-PI pool -> PPi + CDP-diacylglycerol-LD-PI pool in the mitochondria. Phosphatidate Cytidylyltransferase (EC 2.7.7.41), encoded by CDS2 or CDS1. Closed in the default model.
- 1,2-diacylglycerol-LD-TAG pool + ATP -> ADP + H+ + phosphatidate-LD-TAG pool in the nucleus. Diacylglycerol Phosphate Kinase (Homo Sapiens) (EC 2.7.1.107), encoded by DGKZ or DGKI. Closed in the default model.
- PE-LD pool + 3 SAM -> 3 H+ + PC-LD pool + 3 SAH in the endoplasmic reticulum. Phosphatidylethanolamine N-Methyltransferase (EC 2.1.1.17), encoded by PEMT. PMID 9989271.
- H2O + PC-LD pool -> choline + H+ + phosphatidate-LD-PC pool in the endoplasmic reticulum. MAR08525 (EC 3.1.4.4), encoded by PLD1 or PLD3 or PLD2 or PLD4. Closed in the default model.
- H+ + PS-LD pool -> CO2 + PE-LD pool in the mitochondria. Phosphatidylserine Decarboxylase (EC 4.1.1.65), encoded by PISD. PMID 15052331, 9370338. Closed in the default model.
- PE-LD pool + 3 SAM -> 3 H+ + 3 SAH + PC-LD pool in the mitochondria. Phosphatidylethanolamine N-Methyltransferase (EC 2.1.1.17), encoded by PEMT. PMID 9989271.
- H2O + PC-LD pool -> choline + H+ + phosphatidate-LD-PC pool in the mitochondria. Choline Phosphatase (EC 3.1.4.4), encoded by PLD1. PMID 11481335, 8530346. Closed in the default model.
- alkyl-glycerone-3-phosphate + H+ + NADPH -> NADP+ + 1-Alkyl-Sn-Glycerol 3-Phosphate in the cytosol. Alcohol Dehydrogenase (NADP+) (EC 1.1.1.2), encoded by AKR1A1. PMID 3615425.

Genes: GK5, GK2, GK, GK3, CHPT1, CEPT1, GPD1, GPD1L, GPD2, GPAM, GPAT3, GPAT4, GPAT2, ABHD5, AGPAT4, MBOAT2, AGPAT5, AGPAT3, AGPAT2, MBOAT1, LCLAT1, AGPAT1, CDS2, CDS1, PGS1, CRLS1, PLPP1, LPIN2, PLPPR2, PLPPR4, PLPPR3, LPIN3, LPIN1, PLPP2, PLPP5, PLPP3, PLPP4, CDIPT, SELENOI, PISD, PTDSS2, PTDSS1, PLD1, PLD3, PLD2, PLD4, PLD6, PLA2G10, PLA2G3, PLA2G4C, PLA2G4A, PLA2G2D, PLA2G12A, PLA2G5, PLA2G12B, PLA2G2F, PLA2G4D, PLB1, PLA2G4F, JMJD7-PLA2G4B, PLA2G1B, PLAAT3, PLA2G6, PLA2G2C, PLA2G4E, PLA2G2A, PLA2G2E, PLA2G4B, LPCAT2, LPCAT3, LPCAT1, LPCAT4, LYPLA2, PNPLA6, PLA2G15, LGALS13, CLC, LYPLA1, PNPLA7, PNPLA8, ASPG, CLCF1, LCAT, GPCPD1, CHKB, CHKA, PCYT1B, PCYT1A, CHAT, ACHE, BCHE, ETNK1, ETNK2, PHOSPHO1, PCYT2, PEMT, CYP27A1, AKR1A1, AGPS, PAFAH1B1, PAFAH1B3, PAFAH2, PAFAH1B2, PLA2G7, TKFC, ENPP6, DGKZ, DGKI, PTPMT1